One subsystem of NL_bin_34_pep (JianfengLiu1/Biohydrogen_GEMs_iMeta), a genome-scale metabolic model of an organism or community that the file does not name: 11 reactions and 4 genes.
The model file names no subsystems; reactions are grouped by the subsystem or pathway that their identifiers have in BiGG, VMH, KEGG or MetaCyc, so a group may be only a fragment of its pathway.

1. CTP synthase  NH3, EC 6.3.4.2
   ATP + Ammonium + UTP => ADP + CTP + 2 H+ + Phosphate  (cytosol)
   Genes: NL_bin_34_GM001699

2. Deoxyadenosine kinase
   ATP + Deoxyadenosine => ADP + DAMP + H+  (cytosol)
   Genes: NL_bin_34_GM001002

3. ATP deoxyguanosine 5'-phosphotransferase
   ATP + Deoxyguanosine => ADP + DGMP + H+  (cytosol)
   Genes: NL_bin_34_GM001002

4. Nucleoside triphosphate pyrophosphorylase (xtp)
   H2O + XTP => Diphosphate + Xanthosine 5'-phosphate + H+  (cytosol)
   Genes: NL_bin_34_GM000182

5. Nucleoside triphosphate pyrophosphorylase (dgtp)
   DGTP + H2O => DGMP + Diphosphate + H+  (cytosol)
   Genes: NL_bin_34_GM000182

6. Nucleoside triphosphate pyrophosphorylase (gtp)
   GTP + H2O => GMP + Diphosphate + H+  (cytosol)
   Genes: NL_bin_34_GM000182

7. Nucleoside triphosphate pyrophosphorylase (utp)
   H2O + UTP => Diphosphate + UMP + H+  (cytosol)
   Genes: NL_bin_34_GM000182

8. Nucleoside triphosphate pyrophosphorylase (itp)
   H2O + ITP => IMP + Diphosphate + H+  (cytosol)
   Genes: NL_bin_34_GM000182

9. ITP cytidine 5'-phosphotransferase
   Cytidine + ITP => CMP + IDP + H+  (cytosol)
   Genes: NL_bin_34_GM001549

10. Dihydoorotic acid dehydrogenase NAD
   (S)-Dihydroorotate + NAD+ => H+ + NADH + Orotate  (cytosol)

11. NAD kinase dTTP
   DTTP + NAD+ <=> DTDP + H+ + NADP+  (cytosol)

Genes: NL_bin_34_GM001699, NL_bin_34_GM001002, NL_bin_34_GM000182, NL_bin_34_GM001549

Subsystem: Nucleotide Metabolism